Folate Metabolism in an organism or community that the file does not name
Subsystem of bin_9_metaspades (gzampieri/coco_paper), a genome-scale metabolic model of an organism or community that the file does not name. It holds 10 reactions and 9 genes.
The model file names no subsystems; reactions are grouped by the subsystem or pathway that their identifiers have in BiGG, VMH, KEGG or MetaCyc, so a group may be only a fragment of its pathway.

1. Dihydrofolate reductase
   7,8-Dihydrofolate + Nicotinamide adenine dinucleotide phosphate <=> Nicotinamide adenine dinucleotide phosphate - reduced + Folate  (cytosol)

2. Formimidoyltransferase cyclodeaminase reversible, EC 4.3.1.4
   2 H+ + 5forthf c => 5,10-Methenyltetrahydrofolate + Ammonium  (cytosol)

3. Methenyltetrahydrofolate cyclohydrolase, EC 3.5.4.9
   H2O + 5,10-Methenyltetrahydrofolate <=> 10-Formyltetrahydrofolate + H+  (cytosol)
   Genes: bin_9_metaspades__62_12 or bin_9_metaspades__73_5

4. Methylenetetrahydrofolate dehydrogenase (NADP), EC 1.5.1.5
   5,10-Methylenetetrahydrofolate + Nicotinamide adenine dinucleotide phosphate <=> 5,10-Methenyltetrahydrofolate + Nicotinamide adenine dinucleotide phosphate - reduced  (cytosol)
   Genes: bin_9_metaspades__62_12

5. Tetrahydrofolate aminomethyltransferase, EC 2.1.2.10
   H2O + 5,10-Methenyltetrahydrofolate => 5-Formyltetrahydrofolate + H+  (cytosol)

6. 5 formethyltetrahydrofolate cyclo ligase, EC 6.3.3.2
   5-Formyltetrahydrofolate + ATP => ADP + 5,10-Methenyltetrahydrofolate + Phosphate  (cytosol)
   Genes: bin_9_metaspades__8_32

7. 5-Formyltetrahydrofolate, EC 2.1.2.5
   5-Formyltetrahydrofolate + L-Glutamate + H+ => 5,6,7,8-Tetrahydrofolate + N-Formyl-L-glutamate  (cytosol)
   Genes: bin_9_metaspades__73_3

8. Formate-tetrahydrofolate ligase, EC 6.3.4.3
   ATP + Formate + 5,6,7,8-Tetrahydrofolate => 10-Formyltetrahydrofolate + ADP + Phosphate  (cytosol)
   Genes: bin_9_metaspades__62_2

9. Formimidoyltransferase cyclodeaminase, EC 4.3.1.4
   L-Glutamate + 5forthf c <=> H+ + 5,6,7,8-Tetrahydrofolate + N-Formimidoyl-L-glutamate  (cytosol)
   Genes: bin_9_metaspades__73_3

10. Glycine Cleavage System, EC 2.1.2.10
   Glycine + Nicotinamide adenine dinucleotide + 5,6,7,8-Tetrahydrofolate => CO2 + 5,10-Methylenetetrahydrofolate + Nicotinamide adenine dinucleotide - reduced + Ammonium  (cytosol)
   Genes: bin_9_metaspades__27_9 or (bin_9_metaspades__4_52 and bin_9_metaspades__4_53 and bin_9_metaspades__4_55)